No description (dengxiao01/model_contorl): Histidine metabolism
Organism: Methanothermobacter thermautotrophicus str. Delta H
9 reactions and 10 genes.
The model file names no subsystems; reactions are grouped by the subsystem or pathway that their identifiers have in BiGG, VMH, KEGG or MetaCyc, so a group may be only a fragment of its pathway.

- 2 NADH + L-histidine + 3 H(+) <-> L-histidinol + 2 NAD(+) + H2O in the generic compartment 1. mnxr100587 (EC 1.1.1.23), encoded by hisD;MTH_225.
- D-erythro-1-(imidazol-4-yl)glycerol 3-phosphate <-> 3-(imidazol-4-yl)-2-oxopropyl phosphate + H2O in the generic compartment 1. mnxr100813 (EC 4.2.1.19), encoded by hisB;MTH_1467.
- 3-(imidazol-4-yl)-2-oxopropyl phosphate + L-glutamate <-> L-histidinol phosphate + 2-oxoglutarate in the generic compartment 1. mnxr95852 (EC 2.6.1.9), encoded by hisC;MTH_1587.
- 1-(5-phospho-beta-D-ribosyl)-5-[(5-phospho-beta-D-ribosylamino)methylideneamino]imidazole-4-carboxamide <-> 5-[(5-phospho-1-deoxy-D-ribulos-1-ylimino)methylamino]-1-(5-phospho-beta-D-ribosyl)imidazole-4-carboxamide in the generic compartment 1. mnxr103169 (EC 5.3.1.16), encoded by hisA;MTH_843.
- 5-amino-1-(5-phospho-beta-D-ribosyl)imidazole-4-carboxamide + D-erythro-1-(imidazol-4-yl)glycerol 3-phosphate + H(+) + L-glutamate <-> 5-[(5-phospho-1-deoxy-D-ribulos-1-ylimino)methylamino]-1-(5-phospho-beta-D-ribosyl)imidazole-4-carboxamide + L-glutamine in the generic compartment 1. mnxr188249 (EC 2.4.2.-, 4.1.3.-, 4.3.2.10), encoded by hisH;MTH_1524 or hisF;MTH_1343.
- 1-(5-phospho-beta-D-ribosyl)-5-[(5-phospho-beta-D-ribosylamino)methylideneamino]imidazole-4-carboxamide <-> 1-(5-phospho-beta-D-ribosyl)-5'-AMP + H2O in the generic compartment 1. mnxr146119 (EC 3.5.4.19), encoded by hisI;MTH_245.
- diphosphate + H(+) + 1-(5-phospho-beta-D-ribosyl)-5'-AMP <-> 1-(5-phospho-beta-D-ribosyl)-ATP + H2O in the generic compartment 1. mnxr146121 (EC 3.6.1.31), encoded by hisE;MTH_1283.
- 5-phospho-alpha-D-ribose 1-diphosphate + ATP <-> diphosphate + 1-(5-phospho-beta-D-ribosyl)-ATP in the generic compartment 1. mnxr153057 (EC 2.4.2.17), encoded by hisG;MTH_1506.
- alpha-D-ribose 5-phosphate + ATP <-> 5-phospho-alpha-D-ribose 1-diphosphate + 3 H(+) + AMP in the generic compartment 1. mnxr189826 (EC 2.7.6.1), encoded by prs;MTH_784.

Genes: hisD;MTH_225, hisB;MTH_1467, hisA;MTH_843, hisI;MTH_245, hisE;MTH_1283, hisG;MTH_1506, hisH;MTH_1524, hisF;MTH_1343, prs;MTH_784, hisC;MTH_1587